# Microbial metabolism in diverse environments - Cryobacterium arcticum (part 2 of 2)
KEGG pathway cart01120
Organism: Cryobacterium arcticum (Prokaryotes > Bacteria > Actinomycetota > Cryobacterium)
Projected from a reference pathway through KEGG orthologs, so not all of it need apply to this organism.

Further reactions
* L-Glutamate <=> L-Glutamine. 2 L-Glutamate + NADP+ <=> L-Glutamine + 2-Oxoglutarate + NADPH + H+ (R00114, EC 1.4.1.13). Catalysed by glutamate synthase (NADPH) large chain: PA27867_1826.
* 2-Oxoglutarate <=> Succinyl-CoA. 2-Oxoglutarate + CoA + NAD+ <=> Succinyl-CoA + CO2 + NADH + H+ (R08549, EC 1.2.1.105). Catalysed by dihydrolipoyl dehydrogenase: PA27867_1702; multifunctional 2-oxoglutarate metabolism enzyme: PA27867_0698.
* L-Glutamate <=> 4-Aminobutanoate. L-Glutamate <=> 4-Aminobutanoate + CO2 (R00261, EC 4.1.1.15). Catalysed by glutamate decarboxylase: PA27867_1442.
* 4-Aminobutanoate <=> Succinate semialdehyde. 4-Aminobutanoate + 2-Oxoglutarate <=> Succinate semialdehyde + L-Glutamate (R01648, EC 2.6.1.19). Catalysed by 4-aminobutyrate aminotransferase / (S)-3-amino-2-methylpropionate transaminase / 5-aminovalerate transaminase: PA27867_0858, PA27867_0860.
* L-Glutamate <=> L-Glutamyl-tRNA(Glu). tRNA(Glu) + L-Glutamate + ATP <=> L-Glutamyl-tRNA(Glu) + Diphosphate + AMP (R05578, EC 6.1.1.17). Catalysed by glutamyl-tRNA synthetase: PA27867_2232.
* L-Glutamyl-tRNA(Glu) <=> (S)-4-Amino-5-oxopentanoate. L-Glutamyl-tRNA(Glu) + NADPH + H+ <=> (S)-4-Amino-5-oxopentanoate + tRNA(Glu) + NADP+ (R04109, EC 1.2.1.70). Catalysed by glutamyl-tRNA reductase: PA27867_0118.
* (S)-4-Amino-5-oxopentanoate <=> 5-Aminolevulinate. 5-Aminolevulinate <=> (S)-4-Amino-5-oxopentanoate (R02272, EC 5.4.3.8). Catalysed by glutamate-1-semialdehyde 2,1-aminomutase: PA27867_0129, PA27867_0207.
* 5-Aminolevulinate <=> Porphobilinogen. 2 5-Aminolevulinate <=> Porphobilinogen + 2 H2O (R00036, EC 4.2.1.24). Catalysed by porphobilinogen synthase: PA27867_0128.
* Porphobilinogen <=> Hydroxymethylbilane. 4 Porphobilinogen + H2O <=> Hydroxymethylbilane + 4 Ammonia (R00084, EC 2.5.1.61). Catalysed by hydroxymethylbilane synthase: PA27867_0126.
* Hydroxymethylbilane <=> Uroporphyrinogen III. Hydroxymethylbilane <=> Uroporphyrinogen III + H2O (R03165, EC 4.2.1.75). Catalysed by uroporphyrinogen-III synthase: PA27867_0127, PA27867_1083.
* Uroporphyrinogen III <=> Precorrin 2. 2 S-Adenosyl-L-methionine + Uroporphyrinogen III <=> 2 S-Adenosyl-L-homocysteine + Precorrin 2 (R03194, EC 2.1.1.107). Catalysed by uroporphyrin-III C-methyltransferase: PA27867_1084, PA27867_2178.
* Isocitrate <=> Glyoxylate. Isocitrate <=> Succinate + Glyoxylate (R00479, EC 4.1.3.1). Catalysed by isocitrate/methylisocitrate lyase: PA27867_0310.
* 3-Phospho-D-glycerate <=> 3-Phosphonooxypyruvate. 3-Phospho-D-glycerate + NAD+ <=> 3-Phosphonooxypyruvate + NADH + H+ (R01513, EC 1.1.1.95). Catalysed by D-3-phosphoglycerate dehydrogenase / 2-oxoglutarate reductase: PA27867_2243.
* D-Fructose 6-phosphate <=> D-Erythrose 4-phosphate. D-Fructose 6-phosphate + Orthophosphate <=> Acetyl phosphate + D-Erythrose 4-phosphate + H2O (R00761, EC 4.1.2.22). Catalysed by xylulose-5-phosphate/fructose-6-phosphate phosphoketolase: PA27867_0429.
* D-Fructose 6-phosphate <=> D-Fructose 1,6-bisphosphate. Diphosphate + D-Fructose 6-phosphate <=> Orthophosphate + D-Fructose 1,6-bisphosphate (R00764, EC 2.7.1.90). Catalysed by ATP-dependent phosphofructokinase / diphosphate-dependent phosphofructokinase: PA27867_1060.
* D-Ribose 5-phosphate <=> 5-Phospho-alpha-D-ribose 1-diphosphate. ATP + D-Ribose 5-phosphate <=> AMP + 5-Phospho-alpha-D-ribose 1-diphosphate (R01049, EC 2.7.6.1). Catalysed by ribose-phosphate pyrophosphokinase: PA27867_2375.
* L-Serine <=> O-Acetyl-L-serine. L-Serine + Acetyl-CoA <=> O-Acetyl-L-serine + CoA (R00586, EC 2.3.1.30). Catalysed by serine O-acetyltransferase: PA27867_0817.
* Hydrogen sulfide + O-Acetyl-L-serine <=> Acetate + L-Cysteine. O-Acetyl-L-serine + Hydrogen sulfide <=> L-Cysteine + Acetate (R00897, EC 2.5.1.47). Catalysed by cysteine synthase: PA27867_0818.
* L-Serine <=> 5,10-Methylenetetrahydromethanopterin. L-Serine + 5,6,7,8-Tetrahydromethanopterin <=> 5,10-Methylenetetrahydromethanopterin + Glycine + H2O (R09099, EC 2.1.2.1). Catalysed by glycine hydroxymethyltransferase: PA27867_2850.
* 2-Phospho-D-glycerate <=> 3-Phospho-D-glycerate (R01518, EC 5.4.2.11). Catalysed by 2,3-bisphosphoglycerate-dependent phosphoglycerate mutase: PA27867_2813, PA27867_3395.
* alpha-D-Glucose 6-phosphate <=> beta-D-Fructose 6-phosphate (R02740, EC 5.3.1.9). Catalysed by glucose-6-phosphate isomerase: PA27867_1325, PA27867_1803.
* 2,3-Dihydroxytoluene <=> 2-Hydroxy-6-keto-2,4-heptadienoate. 2,3-Dihydroxytoluene + Oxygen <=> 2-Hydroxy-6-keto-2,4-heptadienoate (R04089, EC 1.13.11.2). Catalysed by catechol 2,3-dioxygenase: PA27867_3221, PA27867_3465.
* Formaldehyde <=> Formate. Formaldehyde + NAD+ + H2O <=> Formate + NADH + H+ (R00604, EC 1.2.1.46). Catalysed by glutathione-independent formaldehyde dehydrogenase: PA27867_1096.
* D-Gluconic acid <=> 6-Phospho-D-gluconate. ATP + D-Gluconic acid <=> ADP + 6-Phospho-D-gluconate (R01737, EC 2.7.1.12). Catalysed by gluconokinase: PA27867_0062.
* 2-Keto-D-gluconic acid <=> 6-Phospho-2-dehydro-D-gluconate. ATP + 2-Keto-D-gluconic acid <=> ADP + 6-Phospho-2-dehydro-D-gluconate (R02658, EC 2.7.1.13). Catalysed by dehydrogluconokinase: PA27867_3363.
* D-Gluconic acid <=> 2-Keto-D-gluconic acid. D-Gluconic acid + FAD <=> 2-Keto-D-gluconic acid + FADH2 (R01741, EC 1.1.99.3). Catalysed by gluconate 2-dehydrogenase gamma chain: PA27867_1243.
* 2-Dehydro-3-deoxy-D-gluconate <=> (4S)-4,6-Dihydroxy-2,5-dioxohexanoate. 2-Dehydro-3-deoxy-D-gluconate + NAD+ <=> (4S)-4,6-Dihydroxy-2,5-dioxohexanoate + NADH + H+ (R01542, EC 1.1.1.127). Catalysed by 2-dehydro-3-deoxy-D-gluconate 5-dehydrogenase: PA27867_1387.
* L-Aspartate 4-semialdehyde <=> (2S,4S)-4-Hydroxy-2,3,4,5-tetrahydrodipicolinate. L-Aspartate 4-semialdehyde + Pyruvate <=> (2S,4S)-4-Hydroxy-2,3,4,5-tetrahydrodipicolinate + H2O (R10147, EC 4.3.3.7). Catalysed by 4-hydroxy-tetrahydrodipicolinate synthase: PA27867_1139, PA27867_3112.
* 3-Oxopimeloyl-CoA <=> Glutaryl-CoA. 3-Oxopimeloyl-CoA + CoA <=> Glutaryl-CoA + Acetyl-CoA (R05586, EC 2.3.1.16). Catalysed by acetyl-CoA acyltransferase: PA27867_0539, PA27867_1908.
* Urate <=> 5-Hydroxyisourate. Urate + Oxygen + H2O <=> 5-Hydroxyisourate + Hydrogen peroxide (R02106, EC 1.7.3.3). Catalysed by urate oxidase: PA27867_1468.
* 5-Hydroxyisourate <=> 5-Hydroxy-2-oxo-4-ureido-2,5-dihydro-1H-imidazole-5-carboxylate. 5-Hydroxyisourate + H2O <=> 5-Hydroxy-2-oxo-4-ureido-2,5-dihydro-1H-imidazole-5-carboxylate (R06601, EC 3.5.2.17). Catalysed by 5-hydroxyisourate hydrolase: PA27867_1462.
* 5-Hydroxy-2-oxo-4-ureido-2,5-dihydro-1H-imidazole-5-carboxylate <=> (S)-Allantoin. 5-Hydroxy-2-oxo-4-ureido-2,5-dihydro-1H-imidazole-5-carboxylate <=> (S)-Allantoin + CO2 (R06604, EC 4.1.1.97). Catalysed by 2-oxo-4-hydroxy-4-carboxy-5-ureidoimidazoline decarboxylase: PA27867_1461.
* (S)-Allantoin <=> Allantoate. (S)-Allantoin + H2O <=> Allantoate (R02425, EC 3.5.2.5). Catalysed by allantoinase: PA27867_1469.
* Ammonia <=> L-Glutamine. ATP + L-Glutamate + Ammonia <=> ADP + Orthophosphate + L-Glutamine (R00253, EC 6.3.1.2). Catalysed by glutamine synthetase: PA27867_1377, PA27867_1693, PA27867_1695.
* Allantoate <=> (S)-Ureidoglycine. Allantoate + H2O <=> (S)-Ureidoglycine + Ammonia + CO2 (R02423, EC 3.5.3.9). Catalysed by allantoate deiminase: PA27867_1458.
* 1,3,7-Trimethyluric acid <=> 3,6,8-Trimethylallantoin. 1,3,7-Trimethyluric acid + Oxygen + 2 H2O <=> 3,6,8-Trimethylallantoin + CO2 + Hydrogen peroxide (R07981, EC 1.7.3.3). Catalysed by urate oxidase: PA27867_1468.
* Acrylic acid <=> Acrylamide. Acrylic acid + Ammonia <=> Acrylamide + H2O (R05551, EC 3.5.1.4). Catalysed by amidase: PA27867_0733, PA27867_0991, PA27867_1456.
* O-Succinyl-L-homoserine + Hydrogen sulfide <=> L-Homocysteine + Succinate (R01288, EC 2.5.1.48). Catalysed by cystathionine gamma-synthase: PA27867_0340.
* Hydrogen sulfide <=> Polysulfide. n Hydrogen sulfide + n Quinone <=> Polysulfide + n Hydroquinone (R10152, EC 1.8.5.4). Catalysed by sulfide:quinone oxidoreductase: PA27867_3105.
* Thiosulfate <=> Sulfite. Thiosulfate + Cyanide ion <=> Sulfite + Thiocyanate (R01931, EC 2.8.1.1). Catalysed by thiosulfate/3-mercaptopyruvate sulfurtransferase: PA27867_1903, PA27867_2721; thiosulfate sulfurtransferase: PA27867_3350.
* D-Glucose 1-phosphate <=> UDP-glucose. UTP + D-Glucose 1-phosphate <=> Diphosphate + UDP-glucose (R00289, EC 2.7.7.9). Catalysed by UTP--glucose-1-phosphate uridylyltransferase: PA27867_2738.
* UDP-glucose <=> UDP-glucuronate. UDP-glucose + H2O + 2 NAD+ <=> UDP-glucuronate + 2 NADH + 2 H+ (R00286, EC 1.1.1.22). Catalysed by UDPglucose 6-dehydrogenase: PA27867_0493.
* O-Phospho-L-serine <=> L-Serine. O-Phospho-L-serine + H2O <=> L-Serine + Orthophosphate (R00582, EC 3.1.3.3). Catalysed by phosphoserine phosphatase: PA27867_1787.
* Ethanol <=> Acetaldehyde. Ethanol + NADP+ <=> Acetaldehyde + NADPH + H+ (R00746, EC 1.1.1.2). Catalysed by alcohol dehydrogenase (NADP+): PA27867_3103.
* Ethanol <=> Acetaldehyde. Ethanol + NAD+ <=> Acetaldehyde + NADH + H+ (R00754, EC 1.1.1.1). Catalysed by acetaldehyde dehydrogenase / alcohol dehydrogenase: PA27867_0904; alcohol dehydrogenase, propanol-preferring: PA27867_0117, PA27867_3424.
* D-Fructose 1-phosphate <=> Glycerone phosphate. D-Fructose 1-phosphate <=> Glycerone phosphate + D-Glyceraldehyde (R02568, EC 4.1.2.13). Catalysed by fructose-bisphosphate aldolase, class II: PA27867_2325.
* alpha-D-Glucose <=> beta-D-Glucose (R01602, EC 5.1.3.3). Catalysed by aldose 1-epimerase: PA27867_0884, PA27867_2843.
* beta-D-Glucose <=> beta-D-Glucose 6-phosphate. ATP + beta-D-Glucose <=> ADP + beta-D-Glucose 6-phosphate (R01600, EC 2.7.1.2). Catalysed by glucokinase: PA27867_1566, PA27867_3113, PA27867_3425.
* beta-D-Glucose <=> beta-D-Glucose 6-phosphate. Polyphosphate + beta-D-Glucose <=> Polyphosphate + beta-D-Glucose 6-phosphate (R02187, EC 2.7.1.63). Catalysed by polyphosphate glucokinase: PA27867_1689.
* alpha-D-Glucose <=> alpha-D-Glucose 6-phosphate. ATP + alpha-D-Glucose <=> ADP + alpha-D-Glucose 6-phosphate (R01786, EC 2.7.1.2). Catalysed by glucokinase: PA27867_1566, PA27867_3113, PA27867_3425.
* alpha-D-Glucose <=> alpha-D-Glucose 6-phosphate. Polyphosphate + alpha-D-Glucose <=> Polyphosphate + alpha-D-Glucose 6-phosphate (R02189, EC 2.7.1.63). Catalysed by polyphosphate glucokinase: PA27867_1689.
* D-Glucose 1-phosphate <=> alpha-D-Glucose 6-phosphate (R00959, EC 5.4.2.2). Catalysed by phosphoglucomutase: PA27867_0188.
* Butanal <=> Butanoyl-CoA. Butanal + CoA + NAD+ <=> Butanoyl-CoA + NADH + H+ (R01172, EC 1.2.1.10). Catalysed by acetaldehyde dehydrogenase / alcohol dehydrogenase: PA27867_0904.
* Benzoyl phosphate <=> Benzoate. Benzoyl phosphate + H2O <=> Benzoate + Orthophosphate (R01421, EC 3.6.1.7). Catalysed by acylphosphatase: PA27867_2687.
* D-Glucuronate <=> D-Fructuronate (R01482, EC 5.3.1.12). Catalysed by glucuronate isomerase: PA27867_3083.
* Pyridoxamine <=> Pyridoxal. Pyridoxamine + H2O + Oxygen <=> Pyridoxal + Ammonia + Hydrogen peroxide (R01710, EC 1.4.3.5). Catalysed by pyridoxamine 5'-phosphate oxidase: PA27867_3091.
* Pyridoxine <=> Pyridoxal. Pyridoxine + Oxygen <=> Pyridoxal + Hydrogen peroxide (R01711, EC 1.4.3.5). Catalysed by pyridoxamine 5'-phosphate oxidase: PA27867_3091.
* L-Homoserine <=> O-Phospho-L-homoserine. ATP + L-Homoserine <=> ADP + O-Phospho-L-homoserine (R01771, EC 2.7.1.39). Catalysed by homoserine kinase: PA27867_0811.
* O-Phospho-L-homoserine <=> L-Threonine. O-Phospho-L-homoserine + H2O <=> L-Threonine + Orthophosphate (R01466, EC 4.2.3.1). Catalysed by threonine synthase: PA27867_0810.
* L-Threonine <=> Glycine. L-Threonine <=> Glycine + Acetaldehyde (R00751, EC 4.1.2.48). Catalysed by threonine aldolase: PA27867_3454.
* L-Homoserine <=> L-Aspartate 4-semialdehyde. L-Homoserine + NAD+ <=> L-Aspartate 4-semialdehyde + NADH + H+ (R01773, EC 1.1.1.3). Catalysed by homoserine dehydrogenase: PA27867_0809.
* L-Homoserine <=> L-Aspartate 4-semialdehyde. L-Homoserine + NADP+ <=> L-Aspartate 4-semialdehyde + NADPH + H+ (R01775, EC 1.1.1.3). Catalysed by homoserine dehydrogenase: PA27867_0809.
* L-Homoserine <=> O-Succinyl-L-homoserine. Succinyl-CoA + L-Homoserine <=> CoA + O-Succinyl-L-homoserine (R01777, EC 2.3.1.46). Catalysed by homoserine O-acetyltransferase/O-succinyltransferase: PA27867_0714.
* L-Rhamnose <=> L-Rhamnulose (R02437, EC 5.3.1.14). Catalysed by L-rhamnose isomerase / sugar isomerase: PA27867_0168.
* L-Rhamnulose <=> L-Rhamnulose 1-phosphate. ATP + L-Rhamnulose <=> ADP + L-Rhamnulose 1-phosphate (R03014, EC 2.7.1.5). Catalysed by rhamnulokinase: PA27867_0166.
* (S)-Lactate <=> Pyruvate. (S)-Lactate + NAD+ <=> Pyruvate + NADH + H+ (R00703, EC 1.1.1.27). Catalysed by L-lactate dehydrogenase: PA27867_1980.
* N-Succinyl-LL-2,6-diaminoheptanedioate <=> LL-2,6-Diaminoheptanedioate. N-Succinyl-LL-2,6-diaminoheptanedioate + H2O <=> Succinate + LL-2,6-Diaminoheptanedioate (R02734, EC 3.5.1.18). Catalysed by succinyl-diaminopimelate desuccinylase: PA27867_1020, PA27867_3199.
* LL-2,6-Diaminoheptanedioate <=> meso-2,6-Diaminoheptanedioate (R02735, EC 5.1.1.7). Catalysed by diaminopimelate epimerase: PA27867_1153.
* meso-2,6-Diaminoheptanedioate <=> L-Lysine. meso-2,6-Diaminoheptanedioate <=> L-Lysine + CO2 (R00451, EC 4.1.1.20). Catalysed by diaminopimelate decarboxylase: PA27867_0808.
* D-Fructose <=> D-Fructose 1-phosphate. Protein N(pi)-phospho-L-histidine + D-Fructose <=> Protein histidine + D-Fructose 1-phosphate (R03232, EC 2.7.1.202). Catalysed by fructose PTS system EIIBC or EIIC component: PA27867_2449.
* 2-Carboxy-2,5-dihydro-5-oxofuran-2-acetate <=> 2-Oxo-2,3-dihydrofuran-5-acetate. 2-Carboxy-2,5-dihydro-5-oxofuran-2-acetate <=> 2-Oxo-2,3-dihydrofuran-5-acetate + CO2 (R03470, EC 4.1.1.44). Catalysed by 4-carboxymuconolactone decarboxylase: PA27867_1487.
* D-Allose 6-phosphate <=> D-Allulose 6-phosphate (R09030, EC 5.3.1.6). Catalysed by ribose 5-phosphate isomerase B: PA27867_1986.
* 7-Methyl-3-oxo-6-octenoyl-CoA <=> 5-Methylhex-4-enoyl-CoA + Acetyl-CoA. 7-Methyl-3-oxo-6-octenoyl-CoA + CoA <=> 5-Methylhex-4-enoyl-CoA + Acetyl-CoA (R08091, EC 2.3.1.16). Catalysed by acetyl-CoA acyltransferase: PA27867_0539, PA27867_1908.
* 5-Methyl-3-oxo-4-hexenoyl-CoA <=> 3-Methylcrotonyl-CoA. 5-Methyl-3-oxo-4-hexenoyl-CoA + CoA <=> 3-Methylcrotonyl-CoA + Acetyl-CoA (R08095, EC 2.3.1.16). Catalysed by acetyl-CoA acyltransferase: PA27867_0539, PA27867_1908.
* O-Phospho-L-serine <=> 3-Phosphonooxypyruvate. O-Phospho-L-serine + 2-Oxoglutarate <=> 3-Phosphonooxypyruvate + L-Glutamate (R04173, EC 2.6.1.52). Catalysed by phosphoserine aminotransferase: PA27867_2777.
* 2,3,4,5-Tetrahydrodipicolinate <=> (2S,4S)-4-Hydroxy-2,3,4,5-tetrahydrodipicolinate. 2,3,4,5-Tetrahydrodipicolinate + NAD+ + H2O <=> (2S,4S)-4-Hydroxy-2,3,4,5-tetrahydrodipicolinate + NADH + H+ (R04198, EC 1.17.1.8). Catalysed by 4-hydroxy-tetrahydrodipicolinate reductase: PA27867_1132.
* 2,3,4,5-Tetrahydrodipicolinate <=> (2S,4S)-4-Hydroxy-2,3,4,5-tetrahydrodipicolinate. 2,3,4,5-Tetrahydrodipicolinate + NADP+ + H2O <=> (2S,4S)-4-Hydroxy-2,3,4,5-tetrahydrodipicolinate + NADPH + H+ (R04199, EC 1.17.1.8). Catalysed by 4-hydroxy-tetrahydrodipicolinate reductase: PA27867_1132.
* Protoanemonin <=> cis-Acetylacrylate. Protoanemonin + H2O <=> cis-Acetylacrylate (R05510, EC 3.1.1.45). Catalysed by carboxymethylenebutenolidase: PA27867_3061.
* 2,3,4,5-Tetrahydrodipicolinate <=> N-Succinyl-2-L-amino-6-oxoheptanedioate. Succinyl-CoA + 2,3,4,5-Tetrahydrodipicolinate + H2O <=> CoA + N-Succinyl-2-L-amino-6-oxoheptanedioate (R04365, EC 2.3.1.117). Catalysed by 2,3,4,5-tetrahydropyridine-2,6-dicarboxylate N-succinyltransferase: PA27867_1019.
* N-Succinyl-LL-2,6-diaminoheptanedioate <=> N-Succinyl-2-L-amino-6-oxoheptanedioate. N-Succinyl-LL-2,6-diaminoheptanedioate + 2-Oxoglutarate <=> N-Succinyl-2-L-amino-6-oxoheptanedioate + L-Glutamate (R04475, EC 2.6.1.17). Catalysed by acetylornithine/N-succinyldiaminopimelate aminotransferase: PA27867_1181; N-succinyldiaminopimelate aminotransferase: PA27867_0921.
* cis-4-Carboxymethylenebut-2-en-4-olide <=> 2-Maleylacetate. cis-4-Carboxymethylenebut-2-en-4-olide + H2O <=> 2-Maleylacetate (R03893, EC 3.1.1.45). Catalysed by carboxymethylenebutenolidase: PA27867_3061.
* 3-Sulfocatechol <=> 2-Hydroxymuconate. 3-Sulfocatechol + Oxygen + H2O <=> 2-Hydroxymuconate + Sulfite (R07795, EC 1.13.11.2). Catalysed by catechol 2,3-dioxygenase: PA27867_3221, PA27867_3465.
* trans-3-Chloro-2-propene-1-ol <=> trans-3-Chloroallyl aldehyde. trans-3-Chloro-2-propene-1-ol + NAD+ <=> trans-3-Chloroallyl aldehyde + NADH + H+ (R05233, EC 1.1.1.1). Catalysed by acetaldehyde dehydrogenase / alcohol dehydrogenase: PA27867_0904; alcohol dehydrogenase, propanol-preferring: PA27867_0117, PA27867_3424.
* cis-3-Chloro-2-propene-1-ol <=> cis-3-Chloroallyl aldehyde. cis-3-Chloro-2-propene-1-ol + NAD+ <=> cis-3-Chloroallyl aldehyde + NADH + H+ (R05234, EC 1.1.1.1). Catalysed by acetaldehyde dehydrogenase / alcohol dehydrogenase: PA27867_0904; alcohol dehydrogenase, propanol-preferring: PA27867_0117, PA27867_3424.
* 3-Vinylcatechol <=> 2-Hydroxy-6-oxoocta-2,4,7-trienoate. 3-Vinylcatechol + Oxygen <=> 2-Hydroxy-6-oxoocta-2,4,7-trienoate (R05404, EC 1.13.11.2). Catalysed by catechol 2,3-dioxygenase: PA27867_3221, PA27867_3465.
* Benzoylacetyl-CoA <=> Benzoyl-CoA. Benzoylacetyl-CoA + CoA <=> Benzoyl-CoA + Acetyl-CoA (R05506, EC 2.3.1.16). Catalysed by acetyl-CoA acyltransferase: PA27867_0539, PA27867_1908.
* Phenylpropanoate <=> cis-3-(Carboxy-ethyl)-3,5-cyclo-hexadiene-1,2-diol. Phenylpropanoate + Oxygen + NADH + H+ <=> cis-3-(Carboxy-ethyl)-3,5-cyclo-hexadiene-1,2-diol + NAD+ (R06782, EC 1.14.12.19). Catalysed by 3-phenylpropionate/trans-cinnamate dioxygenase ferredoxin reductase component: PA27867_2785; 3-phenylpropionate/trans-cinnamate dioxygenase ferredoxin component: PA27867_1796, PA27867_2171.
* 4-Chlorocatechol <=> 5-Chloro-2-hydroxymuconic semialdehyde. 4-Chlorocatechol + Oxygen <=> 5-Chloro-2-hydroxymuconic semialdehyde (R05406, EC 1.13.11.2). Catalysed by catechol 2,3-dioxygenase: PA27867_3221, PA27867_3465.
* cis-2-Chloro-4-carboxymethylenebut-2-en-1,4-olide <=> 2-Chloromaleylacetate. cis-2-Chloro-4-carboxymethylenebut-2-en-1,4-olide + H2O <=> 2-Chloromaleylacetate (R05511, EC 3.1.1.45). Catalysed by carboxymethylenebutenolidase: PA27867_3061.
* trans-4-Carboxymethylenebut-2-en-4-olide <=> 2-Maleylacetate. trans-4-Carboxymethylenebut-2-en-4-olide + H2O <=> 2-Maleylacetate (R06838, EC 3.1.1.45). Catalysed by carboxymethylenebutenolidase: PA27867_3061.
* Urea-1-carboxylate <=> CO2. Urea-1-carboxylate + H2O <=> 2 CO2 + 2 Ammonia (R00005, EC 3.5.1.54). Catalysed by allophanate hydrolase: PA27867_0256, PA27867_2518.
* 2,5-Dichloro-carboxymethylenebut-2-en-4-olide <=> 2,5-Dichloro-4-oxohex-2-enedioate. 2,5-Dichloro-carboxymethylenebut-2-en-4-olide + H2O <=> 2,5-Dichloro-4-oxohex-2-enedioate (R06835, EC 3.1.1.45). Catalysed by carboxymethylenebutenolidase: PA27867_3061.
* 1-Hydroxymethylnaphthalene <=> 1-Naphthaldehyde. 1-Hydroxymethylnaphthalene + NAD+ <=> 1-Naphthaldehyde + NADH + H+ (R06917, EC 1.1.1.1). Catalysed by acetaldehyde dehydrogenase / alcohol dehydrogenase: PA27867_0904; alcohol dehydrogenase, propanol-preferring: PA27867_0117, PA27867_3424.
* (2-Naphthyl)methanol <=> 2-Naphthaldehyde. (2-Naphthyl)methanol + NAD+ <=> 2-Naphthaldehyde + NADH + H+ (R06927, EC 1.1.1.1). Catalysed by acetaldehyde dehydrogenase / alcohol dehydrogenase: PA27867_0904; alcohol dehydrogenase, propanol-preferring: PA27867_0117, PA27867_3424.
* 2-Phenylacetamide <=> Phenylacetic acid. 2-Phenylacetamide + H2O <=> Phenylacetic acid + Ammonia (R02540, EC 3.5.1.4). Catalysed by amidase: PA27867_0733, PA27867_0991, PA27867_1456.
* Benzamide <=> Benzoate. Benzamide + H2O <=> Benzoate + Ammonia (R05590, EC 3.5.1.4). Catalysed by amidase: PA27867_0733, PA27867_0991, PA27867_1456.
* Trinitrotoluene <=> 4-Hydroxylamino-2,6-dinitrotoluene. Trinitrotoluene + 2 NADPH + 2 H+ <=> 4-Hydroxylamino-2,6-dinitrotoluene + 2 NADP+ + H2O (R08014, EC 1.-.-.-). Catalysed by N-ethylmaleimide reductase: PA27867_0920, PA27867_3380.
* Trinitrotoluene <=> 4-Hydroxylamino-2,6-dinitrotoluene. Trinitrotoluene + 2 NADH + 2 H+ <=> 4-Hydroxylamino-2,6-dinitrotoluene + 2 NAD+ + H2O (R08017, EC 1.-.-.-). Catalysed by N-ethylmaleimide reductase: PA27867_0920, PA27867_3380.
* Trinitrotoluene <=> 2-Hydroxylamino-4,6-dinitrotoluene. Trinitrotoluene + 2 NADH + 2 H+ <=> 2-Hydroxylamino-4,6-dinitrotoluene + 2 NAD+ + H2O (R08042, EC 1.-.-.-). Catalysed by N-ethylmaleimide reductase: PA27867_0920, PA27867_3380.
* 5-Fluoromuconolactone <=> 2-Maleylacetate. 5-Fluoromuconolactone + H2O <=> 2-Maleylacetate + Hydrofluoric acid (R08120, EC 3.1.1.45). Catalysed by carboxymethylenebutenolidase: PA27867_3061.
* 4-Fluoromuconolactone <=> 2-Maleylacetate. 4-Fluoromuconolactone + H2O <=> 2-Maleylacetate + Hydrofluoric acid (R08121, EC 3.1.1.45). Catalysed by carboxymethylenebutenolidase: PA27867_3061.
* L-Fucose <=> L-Fucono-1,5-lactone. L-Fucose + NAD+ <=> L-Fucono-1,5-lactone + NADH + H+ (R08926, EC 1.1.1.122). Catalysed by D-threo-aldose 1-dehydrogenase: PA27867_0072, PA27867_1241.
* 2,3,5-Trichlorodienelactone <=> 2,3,5-Trichloromaleylacetate. 2,3,5-Trichlorodienelactone + H2O <=> 2,3,5-Trichloromaleylacetate (R09136, EC 3.1.1.45). Catalysed by carboxymethylenebutenolidase: PA27867_3061.
* 3-Chloro-2-methyldienelactone <=> 3-Chloro-2-methylmaleylacetate. 3-Chloro-2-methyldienelactone + H2O <=> 3-Chloro-2-methylmaleylacetate (R09220, EC 3.1.1.45). Catalysed by carboxymethylenebutenolidase: PA27867_3061.
* 2-Chloro-5-methyl-cis-dienelactone <=> 2-Chloro-5-methylmaleylacetate. 2-Chloro-5-methyl-cis-dienelactone + H2O <=> 2-Chloro-5-methylmaleylacetate (R09222, EC 3.1.1.45). Catalysed by carboxymethylenebutenolidase: PA27867_3061.
* Methanesulfonic acid <=> Sulfite. Methanesulfonic acid + Reduced FMN + Oxygen <=> FMN + Sulfite + H2O + Formaldehyde (R10206, EC 1.14.14.34, 1.14.14.5). Catalysed by FMN reductase: PA27867_1120, PA27867_2659, PA27867_2703; alkanesulfonate monooxygenase: PA27867_2188.
* 3,24-Dioxocholest-4-en-26-oyl-CoA <=> 3-Oxochol-4-en-24-oyl-CoA. 3,24-Dioxocholest-4-en-26-oyl-CoA + CoA <=> 3-Oxochol-4-en-24-oyl-CoA + Propanoyl-CoA (R13467, EC 2.3.1.16). Catalysed by acetyl-CoA acyltransferase: PA27867_0539, PA27867_1908.
* 3,22-Dioxochol-4-en-24-oyl-CoA <=> 3-Oxopregnene-20-carboxyl-CoA. 3,22-Dioxochol-4-en-24-oyl-CoA + CoA <=> 3-Oxopregnene-20-carboxyl-CoA + Acetyl-CoA (R13471, EC 2.3.1.16). Catalysed by acetyl-CoA acyltransferase: PA27867_0539, PA27867_1908.
* 3-[(3aS,4S,5R,7aS)-5-Hydroxy-7a-methyl-1-oxooctahydro-1H-inden-4-yl]-3-oxopropanoyl-CoA <=> (3aS,4S,5R,7aS)-5-Hydroxy-7a-methyl-1-oxooctahydro-1H-indene-4-carboxyl-CoA + Acetyl-CoA. 3-[(3aS,4S,5R,7aS)-5-Hydroxy-7a-methyl-1-oxooctahydro-1H-inden-4-yl]-3-oxopropanoyl-CoA + CoA <=> (3aS,4S,5R,7aS)-5-Hydroxy-7a-methyl-1-oxooctahydro-1H-indene-4-carboxyl-CoA + Acetyl-CoA (R13479, EC 2.3.1.16). Catalysed by acetyl-CoA acyltransferase: PA27867_0539, PA27867_1908.
* 9-Carboxy-6-methyl-3,7-dioxononanoyl-CoA <=> 7-Carboxy-4-methyl-5-oxoheptanoyl-CoA. 9-Carboxy-6-methyl-3,7-dioxononanoyl-CoA + CoA <=> 7-Carboxy-4-methyl-5-oxoheptanoyl-CoA + Acetyl-CoA (R13483, EC 2.3.1.16). Catalysed by acetyl-CoA acyltransferase: PA27867_0539, PA27867_1908.
* Guanidine <=> Carboxyguanidine. ATP + Guanidine + HCO3- <=> ADP + Orthophosphate + Carboxyguanidine (R13626, EC 6.3.4.26). Catalysed by urea/guanidine carboxylase: PA27867_0255.
* Carboxyguanidine <=> Urea-1-carboxylate. Carboxyguanidine + H2O <=> Urea-1-carboxylate + Ammonia (R13628, EC 3.5.1.140). Catalysed by carboxyguanidine deiminase: PA27867_0253, PA27867_2520; carboxyguanidine deiminase: PA27867_0254.

Other genes on the map
* PA27867_1388: 4-deoxy-L-threo-5-hexosulose-uronate ketol-isomerase [K01815; EC 5.3.1.17]

Modules complete in this genome
* Formaldehyde assimilation, ribulose monophosphate pathway (M00345)
* Pentose phosphate pathway (Pentose phosphate cycle) (M00004)
* Pentose phosphate pathway, oxidative phase, glucose-6P => ribulose-5P (M00006)
* Pentose phosphate pathway, non-oxidative phase, fructose-6P => ribose-5P (M00007)
* Dissimilatory nitrate reduction, nitrate => ammonia (M00530)
* Phosphate acetyltransferase-acetate kinase pathway, acetyl-CoA => acetate (M00579)
* Methylcitrate cycle (M00982)
